One subsystem of iCN718 strain model 470.3352, a genome-scale metabolic model of Acinetobacter baumannii strain 470.3352: 7 reactions and 8 genes.

1. Selenocystathionine L-homocysteine-lyase (deaminating), cytosol, EC 4.4.1.8
   H2O + Selenocystathionine => H+ + Ammonium + Pyruvate + Selenohomocysteine  (cytosol)
   Genes: ABAYE0405

2. Se-Adenosylselenohomocysteine hydrolase, EC 3.3.1.1
   H2O + Se-Adenosylselenohomocysteine <=> Adenosine + H+ + Selenohomocysteine  (cytosol)
   Genes: ABAYE1142

3. Se-Adenosylselenohomocysteine hydrolase, EC 3.3.1.1
   H2O + Se-Adenosylselenohomocysteine => Adenosine + Selenohomocysteine  (cytosol)

4. Selenomethionine adenosyltransferase, EC 2.5.1.6
   ATP C10H12N5O13P3 + H2O + Selenomethionine => Phosphate + Diphosphate + Se-Adenosylselenomethionine  (cytosol)
   Genes: ABAYE2118

5. Selenate adenylyltransferase, EC 2.7.7.4
   ATP C10H12N5O13P3 + H+ + Selenate <=> Adenylylselenate + Diphosphate  (cytosol)
   Genes: ABAYE2790 and ABAYE2791

6. O3-Acetyl-L-serine acetate-lyase (adding hydrogen sulfide), cytosol, EC 2.5.1.47
   O-Acetyl-L-serine + Selenide => Acetate + 2 H+ + Selenocysteine  (cytosol)
   Genes: ABAYE3184 or ABAYE3696

7. Selenocysteine lyase (nadph)
   Nicotinamide adenine dinucleotide phosphate - reduced + Selenocysteine <=> L-Alanine + Nicotinamide adenine dinucleotide phosphate + Selenide  (cytosol)
   Genes: ABAYE2250

Genes: ABAYE0405, ABAYE2118, ABAYE3184, ABAYE3696, ABAYE2790, ABAYE2791, ABAYE1142, ABAYE2250

Subsystem: Selenoamino acid metabolism